Brevibacterium casei S18 (Tharos-ux/miscoto_tp): Unassigned
Organism: Brevibacterium casei S18
5 reactions and 4 genes.

- 2 proton + ATP + propionate => Diphosphate + Propinol adenylate in the cytosol. Propanoate:CoA ligase (AMP-forming) irreversible, encoded by g.25726.CDS.2516 or g.25726.CDS.3025.
- Coenzyme A + Propinol adenylate <=> 2 proton + AMP + Propanoyl-CoA in the cytosol. Propinol adenylate:CoA ligase (AMP-forming) Propanoate metabolism EC:6.2.1.17 EC:6.2.1.1, encoded by g.25726.CDS.2516 or g.25726.CDS.3025.
- ATP + D-glycerate => proton + ADP + 3-Phospho-D-glycerate in the cytosol. ATP:(R)-glycerate 3-phosphotransferase Glycine, serine and threonine metabolism EC:2.7.1.31, encoded by g.25726.CDS.1117.
- Nicotinamide adenine dinucleotide phosphate + Isocitrate <=> proton + Nicotinamide adenine dinucleotide phosphate - reduced + oxalatosuccinate(3-) in the cytosol. Isocitrate:NADP+ oxidoreductase (decarboxylating) Citrate cycle (TCA cycle) EC:1.1.1.42, encoded by g.25726.CDS.542.
- proton + oxalatosuccinate(3-) => 2-Oxoglutarate + carbon dioxide in the cytosol. Oxalosuccinate:NADP+ oxidoreductase (decarboxylating) Citrate cycle (TCA cycle) EC:1.1.1.42, encoded by g.25726.CDS.542.

Genes: g.25726.CDS.542, g.25726.CDS.2516, g.25726.CDS.3025, g.25726.CDS.1117